Pathway: Metabolic pathways - Pseudalgibacter alginicilyticus (part 2 of 6)
KEGG pathway ahz01100
Organism: Pseudalgibacter alginicilyticus (Prokaryotes > Bacteria > Bacteroidota > Pseudalgibacter)
Derived from the reference map by orthology, which does not show that the pathway is active here.

NAD biosynthesis, aspartate => quinolinate => NAD (module M00115, complete in this genome):
5. Deamino-NAD+ <=> NAD+. ATP + Deamino-NAD+ + Ammonia <=> AMP + Diphosphate + NAD+ (R00189, EC 6.3.1.5). Catalysed by NAD+ synthase: APS56_13405.

Tryptophan biosynthesis, chorismate => tryptophan (module M00023, complete in this genome):
1. Chorismate <=> Anthranilate. Chorismate + Ammonia <=> Anthranilate + Pyruvate + H2O (R00985, EC 4.1.3.27). Catalysed by anthranilate synthase component I: APS56_14960; anthranilate synthase component II: APS56_14955. Alternatively: Chorismate + L-Glutamine <=> Anthranilate + Pyruvate + L-Glutamate (R00986, EC 4.1.3.27). Catalysed by anthranilate synthase component I: APS56_14960; anthranilate synthase component II: APS56_14955.
2. Anthranilate <=> N-(5-Phospho-D-ribosyl)anthranilate. N-(5-Phospho-D-ribosyl)anthranilate + Diphosphate <=> Anthranilate + 5-Phospho-alpha-D-ribose 1-diphosphate (R01073, EC 2.4.2.18). Catalysed by anthranilate phosphoribosyltransferase: APS56_14950.
3. N-(5-Phospho-D-ribosyl)anthranilate <=> 1-(2-Carboxyphenylamino)-1-deoxy-D-ribulose 5-phosphate (R03509, EC 5.3.1.24). Catalysed by phosphoribosylanthranilate isomerase: APS56_14940.
4. 1-(2-Carboxyphenylamino)-1-deoxy-D-ribulose 5-phosphate <=> Indoleglycerol phosphate. 1-(2-Carboxyphenylamino)-1-deoxy-D-ribulose 5-phosphate <=> Indoleglycerol phosphate + CO2 + H2O (R03508, EC 4.1.1.48). Catalysed by indole-3-glycerol phosphate synthase: APS56_14945.
5. Indoleglycerol phosphate <=> L-Tryptophan. L-Serine + Indoleglycerol phosphate <=> L-Tryptophan + D-Glyceraldehyde 3-phosphate + H2O (R02722, EC 4.2.1.20). Catalysed by tryptophan synthase alpha chain: APS56_14930; tryptophan synthase beta chain: APS56_12435, APS56_14935.

Threonine biosynthesis, aspartate => homoserine => threonine (module M00018, complete in this genome):
1. L-Aspartate <=> 4-Phospho-L-aspartate. Reaction R00480 (APS56_09505, APS56_11760, APS56_03575, APS56_07430), as in step 1 of module M00527.
2. 4-Phospho-L-aspartate <=> L-Aspartate 4-semialdehyde. Reaction R02291 (APS56_11240), as in step 2 of module M00527.
3. L-Aspartate 4-semialdehyde <=> L-Homoserine. L-Homoserine + NAD+ <=> L-Aspartate 4-semialdehyde + NADH + H+ (R01773, EC 1.1.1.3). Catalysed by bifunctional aspartokinase / homoserine dehydrogenase 1: APS56_03575, APS56_07430. Alternatively: L-Homoserine + NADP+ <=> L-Aspartate 4-semialdehyde + NADPH + H+ (R01775, EC 1.1.1.3). Catalysed by bifunctional aspartokinase / homoserine dehydrogenase 1: APS56_03575, APS56_07430.
4. L-Homoserine <=> O-Phospho-L-homoserine. ATP + L-Homoserine <=> ADP + O-Phospho-L-homoserine (R01771, EC 2.7.1.39). Catalysed by homoserine kinase: APS56_03580.
5. O-Phospho-L-homoserine <=> L-Threonine. O-Phospho-L-homoserine + H2O <=> L-Threonine + Orthophosphate (R01466, EC 4.2.3.1). Catalysed by threonine synthase: APS56_03585.

Lycopene biosynthesis, geranylgeranyl-PP => lycopene (module M00097, complete in this genome):
1. Geranylgeranyl diphosphate <=> Prephytoene diphosphate. 2 Geranylgeranyl diphosphate <=> Diphosphate + Prephytoene diphosphate (R02065, EC 2.5.1.32). Catalysed by 15-cis-phytoene synthase: APS56_04135.
2. Prephytoene diphosphate <=> 15-cis-Phytoene. Prephytoene diphosphate <=> Diphosphate + 15-cis-Phytoene (R04218, EC 2.5.1.32). Catalysed by 15-cis-phytoene synthase: APS56_04135.
3. 15-cis-Phytoene <=> 15,9'-dicis-Phytofluene. Reaction R09653. No gene is listed for this step.
4. 15,9'-dicis-Phytofluene <=> 9,15,9'-tricis-zeta-Carotene. Reaction R09654. No gene is listed for this step.
5. 9,15,9'-tricis-zeta-Carotene <=> 9,9'-dicis-zeta-Carotene. Reaction R09655. No gene is listed for this step.
6. 9,9'-dicis-zeta-Carotene <=> 7,9,9'-tricis-Neurosporene. Reaction R09656. No gene is listed for this step.
7. 7,9,9'-tricis-Neurosporene <=> 7,9,7',9'-tetracis-Lycopene. Reaction R09658. No gene is listed for this step.
8. 7,9,7',9'-tetracis-Lycopene <=> Lycopene. Reaction R07512. No gene is listed for this step.
9. From the product of step 2: 15-cis-Phytoene <=> all-trans-Phytofluene. 15-cis-Phytoene + Acceptor <=> all-trans-Phytofluene + Reduced acceptor (R09692, EC 1.3.99.28, 1.3.99.29, 1.3.99.31). Catalysed by phytoene desaturase: APS56_04130.
10. all-trans-Phytofluene <=> all-trans-zeta-Carotene. all-trans-Phytofluene + Acceptor <=> all-trans-zeta-Carotene + Reduced acceptor (R04787, EC 1.3.99.28, 1.3.99.29, 1.3.99.31). Catalysed by phytoene desaturase: APS56_04130.
11. all-trans-zeta-Carotene <=> all-trans-Neurosporene. all-trans-zeta-Carotene + Reduced acceptor + Oxygen <=> all-trans-Neurosporene + 2 H2O + Acceptor (R04798, EC 1.3.99.26, 1.3.99.28, 1.3.99.31). Catalysed by phytoene desaturase: APS56_04130.
12. all-trans-Neurosporene <=> Lycopene. all-trans-Neurosporene + Reduced acceptor + Oxygen <=> Lycopene + Acceptor + 2 H2O (R04800, EC 1.3.99.26, 1.3.99.31). Catalysed by phytoene desaturase: APS56_04130.

Guanine ribonucleotide biosynthesis, IMP => GDP,GTP (module M00050, complete in this genome):
1. IMP <=> Xanthosine 5'-phosphate. IMP + NAD+ + H2O <=> Xanthosine 5'-phosphate + NADH + H+ (R01130, EC 1.1.1.205). Catalysed by IMP dehydrogenase: APS56_04520.
2. Xanthosine 5'-phosphate <=> GMP. ATP + Xanthosine 5'-phosphate + Ammonia <=> AMP + Diphosphate + GMP (R01230, EC 6.3.5.2). Catalysed by GMP synthase (glutamine-hydrolysing): guaA (APS56_04415). Alternatively: ATP + Xanthosine 5'-phosphate + L-Glutamine + H2O <=> AMP + Diphosphate + GMP + L-Glutamate (R01231, EC 6.3.5.2). Catalysed by GMP synthase (glutamine-hydrolysing): guaA.
3. GMP <=> GDP. ATP + GMP <=> ADP + GDP (R00332, EC 2.7.4.8). Catalysed by guanylate kinase: APS56_10005.
4. GDP <=> GTP. ATP + GDP <=> ADP + GTP (R00330, EC 2.7.4.6). Catalysed by nucleoside-diphosphate kinase: APS56_14400.

Pyrimidine ribonucleotide biosynthesis, UMP => UDP/UTP,CDP/CTP (module M00052, complete in this genome):
1. UMP <=> UDP. ATP + UMP <=> ADP + UDP (R00158, EC 2.7.4.22). Catalysed by uridylate kinase: pyrH (APS56_08170).
2. UDP <=> UTP. ATP + UDP <=> ADP + UTP (R00156, EC 2.7.4.6). Catalysed by nucleoside-diphosphate kinase: APS56_14400.
3. UTP <=> CTP. ATP + UTP + Ammonia <=> ADP + Orthophosphate + CTP (R00571, EC 6.3.4.2). Catalysed by CTP synthase: APS56_04400. Alternatively: ATP + UTP + L-Glutamine + H2O <=> ADP + Orthophosphate + CTP + L-Glutamate (R00573, EC 6.3.4.2). Catalysed by CTP synthase: APS56_04400.
4. CTP <=> CDP. ATP + CDP <=> ADP + CTP (R00570, EC 2.7.4.6). Catalysed by nucleoside-diphosphate kinase: APS56_14400.

Pentose phosphate pathway, non-oxidative phase, fructose-6P => ribose-5P (module M00007, complete in this genome):
1. D-Fructose 6-phosphate + D-Glyceraldehyde 3-phosphate <=> D-Erythrose 4-phosphate + D-Xylulose 5-phosphate (R01067, EC 2.2.1.1). Catalysed by transketolase: APS56_00565.
2. D-Erythrose 4-phosphate + D-Fructose 6-phosphate <=> Sedoheptulose 7-phosphate + D-Glyceraldehyde 3-phosphate. Sedoheptulose 7-phosphate + D-Glyceraldehyde 3-phosphate <=> D-Erythrose 4-phosphate + D-Fructose 6-phosphate (R08575, EC 2.2.1.2). Catalysed by transaldolase: APS56_00570.
3. Sedoheptulose 7-phosphate + D-Glyceraldehyde 3-phosphate <=> D-Ribose 5-phosphate + D-Xylulose 5-phosphate (R01641, EC 2.2.1.1). Catalysed by transketolase: APS56_00565.
4. D-Xylulose 5-phosphate <=> D-Ribulose 5-phosphate. D-Ribulose 5-phosphate <=> D-Xylulose 5-phosphate (R01529, EC 5.1.3.1). Catalysed by ribulose-phosphate 3-epimerase: APS56_08405.
5. D-Ribulose 5-phosphate <=> D-Ribose 5-phosphate. D-Ribose 5-phosphate <=> D-Ribulose 5-phosphate (R01056, EC 5.3.1.6). Catalysed by ribose 5-phosphate isomerase B: APS56_10965.

Coenzyme A biosynthesis, pantothenate => CoA (module M00120, complete in this genome):
1. Pantothenate <=> D-4'-Phosphopantothenate. ATP + Pantothenate <=> ADP + D-4'-Phosphopantothenate (R03018, EC 2.7.1.33). Catalysed by type III pantothenate kinase: APS56_08610.
2. D-4'-Phosphopantothenate <=> (R)-4'-Phosphopantothenoyl-L-cysteine. CTP + D-4'-Phosphopantothenate + L-Cysteine <=> CMP + Diphosphate + (R)-4'-Phosphopantothenoyl-L-cysteine (R04231, EC 6.3.2.5). Catalysed by phosphopantothenoylcysteine decarboxylase / phosphopantothenate---cysteine ligase: APS56_16385.
3. (R)-4'-Phosphopantothenoyl-L-cysteine <=> Pantetheine 4'-phosphate. (R)-4'-Phosphopantothenoyl-L-cysteine <=> Pantetheine 4'-phosphate + CO2 (R03269, EC 4.1.1.36). Catalysed by phosphopantothenoylcysteine decarboxylase / phosphopantothenate---cysteine ligase: APS56_16385.
4. Pantetheine 4'-phosphate <=> Dephospho-CoA. ATP + Pantetheine 4'-phosphate <=> Diphosphate + Dephospho-CoA (R03035, EC 2.7.7.3). Catalysed by pantetheine-phosphate adenylyltransferase: APS56_14835.
5. Dephospho-CoA <=> CoA. ATP + Dephospho-CoA <=> ADP + CoA (R00130, EC 2.7.1.24). Catalysed by dephospho-CoA kinase: APS56_16415.

Assimilatory sulfate reduction, sulfate => H2S (module M00176, complete in this genome):
1. Sulfate <=> Adenylyl sulfate. ATP + Sulfate <=> Diphosphate + Adenylyl sulfate (R00529, EC 2.7.7.4). Catalysed by sulfate adenylyltransferase subunit 1: APS56_07400; sulfate adenylyltransferase subunit 2: APS56_07405.
2. Adenylyl sulfate <=> 3'-Phosphoadenylyl sulfate. ATP + Adenylyl sulfate <=> ADP + 3'-Phosphoadenylyl sulfate (R00509, EC 2.7.1.25). Catalysed by adenylylsulfate kinase: APS56_05395.
3. 3'-Phosphoadenylyl sulfate <=> Sulfite. Thioredoxin + 3'-Phosphoadenylyl sulfate <=> Thioredoxin disulfide + Sulfite + Adenosine 3',5'-bisphosphate (R02021, EC 1.8.4.8). Catalysed by phosphoadenosine phosphosulfate reductase: APS56_07410.
4. Sulfite <=> Hydrogen sulfide. Hydrogen sulfide + 3 NADP+ + 3 H2O <=> Sulfite + 3 NADPH + 3 H+ (R00858, EC 1.8.1.2). Catalysed by sulfite reductase (NADPH) flavoprotein alpha-component: APS56_11580. Alternatively: Hydrogen sulfide + 6 Oxidized ferredoxin + 3 H2O <=> Sulfite + 6 Reduced ferredoxin + 6 H+ (R00859, EC 1.8.7.1). Catalysed by sulfite reductase (ferredoxin): APS56_07395.

Galacturonate degradation, bacteria, galacturonate => pyruvate + glyceraldehyde-3P (module M00631, complete in this genome):
1. D-Galacturonate <=> D-Tagaturonate (R01983, EC 5.3.1.12). Catalysed by glucuronate isomerase: APS56_00520, APS56_12625.
2. D-Tagaturonate <=> D-Altronate. D-Altronate + NAD+ <=> D-Tagaturonate + NADH + H+ (R02555, EC 1.1.1.58). Catalysed by tagaturonate reductase: APS56_12630.
3. D-Altronate <=> 2-Dehydro-3-deoxy-D-gluconate. D-Altronate <=> 2-Dehydro-3-deoxy-D-gluconate + H2O (R01540, EC 4.2.1.7). Catalysed by altronate hydrolase: APS56_05905, APS56_12635.
4. 2-Dehydro-3-deoxy-D-gluconate <=> 2-Dehydro-3-deoxy-6-phospho-D-gluconate. ATP + 2-Dehydro-3-deoxy-D-gluconate <=> ADP + 2-Dehydro-3-deoxy-6-phospho-D-gluconate (R01541, EC 2.7.1.45). Catalysed by 2-dehydro-3-deoxygluconokinase: APS56_00530, APS56_03680.
5. 2-Dehydro-3-deoxy-6-phospho-D-gluconate <=> Pyruvate + D-Glyceraldehyde 3-phosphate. 2-Dehydro-3-deoxy-6-phospho-D-gluconate <=> D-Glyceraldehyde 3-phosphate + Pyruvate (R05605, EC 4.1.2.14). Catalysed by 2-dehydro-3-deoxyphosphogluconate aldolase / (4S)-4-hydroxy-2-oxoglutarate aldolase: APS56_00525.

Methionine degradation (module M00035, complete in this genome):
1. L-Methionine <=> S-Adenosyl-L-methionine. Orthophosphate + Diphosphate + S-Adenosyl-L-methionine <=> ATP + L-Methionine + H2O (R00177, EC 2.5.1.6). Catalysed by S-adenosylmethionine synthetase: APS56_08775.
2. S-Adenosyl-L-methionine <=> S-Adenosyl-L-homocysteine. S-Adenosyl-L-methionine + DNA cytosine <=> S-Adenosyl-L-homocysteine + 5-Methylcytosine in DNA (R04858, EC 2.1.1.37). Catalysed by DNA (cytosine-5)-methyltransferase 1: APS56_00210, APS56_01215.
3. S-Adenosyl-L-homocysteine <=> L-Homocysteine. S-Adenosyl-L-homocysteine + H2O <=> Adenosine + L-Homocysteine (R00192, EC 3.13.2.1). Catalysed by adenosylhomocysteinase: APS56_11940.
4. L-Serine + L-Homocysteine <=> L-Cystathionine. L-Serine + L-Homocysteine <=> L-Cystathionine + H2O (R01290, EC 4.2.1.22). Catalysed by cystathionine beta-synthase: APS56_16185.

Adenine ribonucleotide biosynthesis, IMP => ADP,ATP (module M00049, complete in this genome):
1. IMP <=> N6-(1,2-Dicarboxyethyl)-AMP. GTP + IMP + L-Aspartate <=> GDP + Orthophosphate + N6-(1,2-Dicarboxyethyl)-AMP (R01135, EC 6.3.4.4). Catalysed by adenylosuccinate synthase: APS56_03925.
2. N6-(1,2-Dicarboxyethyl)-AMP <=> AMP. N6-(1,2-Dicarboxyethyl)-AMP <=> Fumarate + AMP (R01083, EC 4.3.2.2). Catalysed by adenylosuccinate lyase: APS56_15355.
3. AMP <=> ADP. ATP + AMP <=> 2 ADP (R00127, EC 2.7.4.3). Catalysed by adenylate kinase: APS56_06555.
4. ADP <=> ATP. ATP + NDP <=> ADP + Nucleoside triphosphate (R00331, EC 2.7.4.6). Catalysed by nucleoside-diphosphate kinase: APS56_14400.

CMP-KDO biosynthesis, ribulose-5P => CMP-KDO (module M00063, complete in this genome):
1. D-Ribulose 5-phosphate <=> D-Arabinose 5-phosphate. D-Arabinose 5-phosphate <=> D-Ribulose 5-phosphate (R01530, EC 5.3.1.13). Catalysed by arabinose-5-phosphate isomerase: APS56_05180.
2. D-Arabinose 5-phosphate <=> 3-Deoxy-D-manno-octulosonate 8-phosphate. 3-Deoxy-D-manno-octulosonate 8-phosphate + Orthophosphate <=> Phosphoenolpyruvate + D-Arabinose 5-phosphate + H2O (R03254, EC 2.5.1.55). Catalysed by 2-dehydro-3-deoxyphosphooctonate aldolase (KDO 8-P synthase): APS56_05795.
3. 3-Deoxy-D-manno-octulosonate 8-phosphate <=> 3-Deoxy-D-manno-octulosonate. 3-Deoxy-D-manno-octulosonate 8-phosphate + H2O <=> 3-Deoxy-D-manno-octulosonate + Orthophosphate (R03350, EC 3.1.3.45). Catalysed by 3-deoxy-D-manno-octulosonate 8-phosphate phosphatase (KDO 8-P phosphatase): APS56_16105.
4. 3-Deoxy-D-manno-octulosonate <=> CMP-3-deoxy-D-manno-octulosonate. CTP + 3-Deoxy-D-manno-octulosonate <=> Diphosphate + CMP-3-deoxy-D-manno-octulosonate (R03351, EC 2.7.7.38). Catalysed by 3-deoxy-manno-octulosonate cytidylyltransferase (CMP-KDO synthetase): APS56_01800.

Isoleucine biosynthesis, pyruvate => 2-oxobutanoate (module M00535, complete in this genome):
1. Pyruvate <=> (R)-2-Methylmalate. Acetyl-CoA + Pyruvate + H2O <=> (R)-2-Methylmalate + CoA (R07399, EC 2.3.3.21). Catalysed by (R)-citramalate synthase: APS56_01905.
2. (R)-2-Methylmalate <=> 2-Methylmaleate. (R)-2-Methylmalate <=> 2-Methylmaleate + H2O (R03896, EC 4.2.1.35). Catalysed by 3-isopropylmalate/(R)-2-methylmalate dehydratase large subunit: APS56_03210; 3-isopropylmalate/(R)-2-methylmalate dehydratase small subunit: APS56_03205.
3. 2-Methylmaleate <=> D-erythro-3-Methylmalate. 2-Methylmaleate + H2O <=> D-erythro-3-Methylmalate (R03898, EC 4.2.1.35). Catalysed by 3-isopropylmalate/(R)-2-methylmalate dehydratase large subunit: APS56_03210; 3-isopropylmalate/(R)-2-methylmalate dehydratase small subunit: APS56_03205.
4. D-erythro-3-Methylmalate <=> 2-Oxobutanoate. 2-Oxobutanoate + CO2 + NADH + H+ <=> D-erythro-3-Methylmalate + NAD+ (R00994, EC 1.1.1.85). Catalysed by 3-isopropylmalate dehydrogenase: APS56_01900, APS56_07450.

Glycine cleavage system (module M00621, complete in this genome):
1. Glycine + Lipoylprotein <=> [Protein]-S8-aminomethyldihydrolipoyllysine + CO2 (R03425, EC 1.4.4.2). Catalysed by glycine cleavage system P protein (glycine dehydrogenase): APS56_06590.
2. [Protein]-S8-aminomethyldihydrolipoyllysine + Tetrahydrofolate <=> Dihydrolipoylprotein + 5,10-Methylenetetrahydrofolate + Ammonia (R04125, EC 2.1.2.10). Catalysed by glycine cleavage system T protein (aminomethyltransferase): APS56_03595.
3. Dihydrolipoylprotein <=> Lipoylprotein. Dihydrolipoylprotein + NAD+ <=> Lipoylprotein + NADH + H+ (R03815, EC 1.8.1.4). Catalysed by dihydrolipoyl dehydrogenase: APS56_00815, APS56_03295.
4. From the substrate of step 2: Glycine + Tetrahydrofolate <=> Ammonia + 5,10-Methylenetetrahydrofolate. Glycine + Tetrahydrofolate + NAD+ <=> 5,10-Methylenetetrahydrofolate + Ammonia + CO2 + NADH + H+ (R01221, EC 1.4.1.27). Catalysed by glycine cleavage system P protein (glycine dehydrogenase): APS56_06590; dihydrolipoyl dehydrogenase: APS56_00815, APS56_03295; glycine cleavage system T protein (aminomethyltransferase): APS56_03595; glycine cleavage system H protein: APS56_12990.

Galactose degradation, Leloir pathway, galactose => alpha-D-glucose-1P (module M00632, complete in this genome):
1. D-Galactose <=> alpha-D-Galactose (R10619, EC 5.1.3.3). Catalysed by aldose 1-epimerase: APS56_07915.
2. alpha-D-Galactose <=> alpha-D-Galactose 1-phosphate. ATP + alpha-D-Galactose <=> ADP + alpha-D-Galactose 1-phosphate (R01092, EC 2.7.1.6). Catalysed by galactokinase: APS56_07910.
3. alpha-D-Galactose 1-phosphate + UDP-glucose <=> UDP-alpha-D-galactose + D-Glucose 1-phosphate. UDP-glucose + alpha-D-Galactose 1-phosphate <=> D-Glucose 1-phosphate + UDP-alpha-D-galactose (R00955, EC 2.7.7.12). Catalysed by UDPglucose--hexose-1-phosphate uridylyltransferase: APS56_07905.
4. UDP-alpha-D-galactose <=> UDP-glucose. UDP-glucose <=> UDP-alpha-D-galactose (R00291, EC 5.1.3.2). Catalysed by UDP-glucose 4-epimerase: APS56_08895.

Fatty acid biosynthesis, initiation (module M00082, complete in this genome):
1. Acetyl-CoA <=> Malonyl-CoA. ATP + Acetyl-CoA + HCO3- <=> ADP + Orthophosphate + Malonyl-CoA (R00742, EC 6.4.1.2). Catalysed by acetyl-CoA carboxylase, biotin carboxylase subunit: APS56_11195; acetyl-CoA carboxylase carboxyl transferase subunit alpha: APS56_04025; acetyl-CoA carboxylase carboxyl transferase subunit beta: APS56_14315; acetyl-CoA carboxylase biotin carboxyl carrier protein: APS56_11190.
2. Malonyl-CoA <=> Malonyl-[acyl-carrier protein]. Malonyl-CoA + Acyl-carrier protein <=> CoA + Malonyl-[acyl-carrier protein] (R01626, EC 2.3.1.39). Catalysed by [acyl-carrier-protein] S-malonyltransferase: APS56_08885.
3. From the substrate of step 1: Acetyl-CoA <=> Acetyl-[acyl-carrier protein]. Reaction R01624. No gene is listed for this step.
4. Acetyl-[acyl-carrier protein] + Malonyl-[acyl-carrier protein] <=> Acetoacetyl-[acp]. Reaction R04355 (APS56_11420), as in step 1 of module M00083.
Alternative to steps 3-4: Acetyl-CoA + Malonyl-[acyl-carrier protein] <=> Acetoacetyl-[acp]. Acetyl-CoA + Malonyl-[acyl-carrier protein] <=> Acetoacetyl-[acp] + CoA + CO2 (R10707, EC 2.3.1.180). Catalysed by 3-oxoacyl-[acyl-carrier-protein] synthase III: APS56_05030, APS56_06595, APS56_11185.

Pyruvate oxidation, pyruvate => acetyl-CoA (module M00307, complete in this genome):
1. Pyruvate + Thiamin diphosphate => 2-(alpha-Hydroxyethyl)thiamine diphosphate. Pyruvate + Thiamin diphosphate <=> 2-(alpha-Hydroxyethyl)thiamine diphosphate + CO2 (R00014, EC 1.2.4.1, 2.2.1.6). Catalysed by pyruvate dehydrogenase E1 component subunit alpha: APS56_06735; pyruvate dehydrogenase E1 component subunit beta: APS56_08805; acetolactate synthase I/II/III large subunit: APS56_08765; acetolactate synthase I/III small subunit: APS56_08760.
2. 2-(alpha-Hydroxyethyl)thiamine diphosphate + Enzyme N6-(lipoyl)lysine <=> [Dihydrolipoyllysine-residue acetyltransferase] S-acetyldihydrolipoyllysine + Thiamin diphosphate (R03270, EC 1.2.4.1). Catalysed by pyruvate dehydrogenase E1 component subunit alpha: APS56_06735; pyruvate dehydrogenase E1 component subunit beta: APS56_08805.
3. [Dihydrolipoyllysine-residue acetyltransferase] S-acetyldihydrolipoyllysine => Acetyl-CoA + Enzyme N6-(dihydrolipoyl)lysine. Acetyl-CoA + Enzyme N6-(dihydrolipoyl)lysine <=> CoA + [Dihydrolipoyllysine-residue acetyltransferase] S-acetyldihydrolipoyllysine (R02569, EC 2.3.1.12). Catalysed by pyruvate dehydrogenase E2 component (dihydrolipoyllysine-residue acetyltransferase): APS56_06730.
Alternative to steps 1-3: Pyruvate <=> Acetyl-CoA. Pyruvate + CoA + NAD+ <=> Acetyl-CoA + CO2 + NADH + H+ (R00209, EC 1.2.1.104). Catalysed by pyruvate dehydrogenase E1 component subunit alpha: APS56_06735; pyruvate dehydrogenase E1 component subunit beta: APS56_08805; dihydrolipoyl dehydrogenase: APS56_00815, APS56_03295; pyruvate dehydrogenase E2 component (dihydrolipoyllysine-residue acetyltransferase): APS56_06730. Alternatively: 2 Reduced ferredoxin + Acetyl-CoA + CO2 + 2 H+ <=> 2 Oxidized ferredoxin + Pyruvate + CoA (R01196, EC 1.2.7.1). Catalysed by pyruvate-ferredoxin/flavodoxin oxidoreductase: APS56_12455. Alternatively: Pyruvate + CoA + Oxidized flavodoxin <=> Acetyl-CoA + CO2 + Reduced flavodoxin (R10866, EC 1.2.8.1). Catalysed by pyruvate-ferredoxin/flavodoxin oxidoreductase: APS56_12455.
4. Enzyme N6-(dihydrolipoyl)lysine <=> Enzyme N6-(lipoyl)lysine. Reaction R07618 (APS56_00815, APS56_03295), as in step 6 of module M00009.

dTDP-L-Rha biosynthesis, Glc-1P => dTDP-L-Rha (module M00793, complete in this genome):
1. D-Glucose 1-phosphate <=> dTDP-glucose. dTTP + D-Glucose 1-phosphate <=> Diphosphate + dTDP-glucose (R02328, EC 2.7.7.24). Catalysed by glucose-1-phosphate thymidylyltransferase: APS56_10640, APS56_10825.
2. dTDP-glucose <=> dTDP-4-oxo-6-deoxy-D-glucose. dTDP-glucose <=> dTDP-4-oxo-6-deoxy-D-glucose + H2O (R06513, EC 4.2.1.46). Catalysed by dTDP-glucose 4,6-dehydratase: APS56_10750, APS56_10830.
3. dTDP-4-oxo-6-deoxy-D-glucose <=> dTDP-4-dehydro-beta-L-rhamnose (R06514, EC 5.1.3.13). Catalysed by dTDP-4-dehydrorhamnose 3,5-epimerase: APS56_10820.
4. dTDP-4-dehydro-beta-L-rhamnose <=> dTDP-L-rhamnose. dTDP-L-rhamnose + NADP+ <=> dTDP-4-dehydro-beta-L-rhamnose + NADPH + H+ (R02777, EC 1.1.1.133). Catalysed by dTDP-4-dehydrorhamnose reductase: APS56_10815.

Lipoic acid biosynthesis, plants and bacteria, octanoyl-ACP => dihydrolipoyl-E2/H (module M00881, complete in this genome):
1. Octanoyl-[acp] <=> [Lipoyl-carrier protein E2]-N6-octanoyl-L-lysine. Octanoyl-[acp] + Lipoyl-carrier protein E2 <=> [Lipoyl-carrier protein E2]-N6-octanoyl-L-lysine + Acyl-carrier protein (R12427, EC 2.3.1.181). Catalysed by lipoyl(octanoyl) transferase: APS56_13645.
2. [Lipoyl-carrier protein E2]-N6-octanoyl-L-lysine <=> Enzyme N6-(dihydrolipoyl)lysine. [Lipoyl-carrier protein E2]-N6-octanoyl-L-lysine + [Fe-S] cluster scaffold protein carrying a [4Fe-4S]2+ cluster + 2 S-Adenosyl-L-methionine + 2 Reduced [2Fe-2S] ferredoxin + 8 H+ <=> Enzyme N6-(dihydrolipoyl)lysine + [Fe-S] cluster scaffold protein + 2 Hydrogen sulfide + 4 Fe2+ + 2 L-Methionine + 2 5'-Deoxyadenosine + 2 Oxidized [2Fe-2S] ferredoxin (R12423, EC 2.8.1.8). Catalysed by lipoyl synthase: APS56_14725.
3. From the substrate of step 1: Octanoyl-[acp] <=> [Glycine cleavage system H]-N6-octanoyl-L-lysine. Octanoyl-[acp] + Glycine cleavage system H <=> [Glycine cleavage system H]-N6-octanoyl-L-lysine + Acyl-carrier protein (R12428, EC 2.3.1.181). Catalysed by lipoyl(octanoyl) transferase: APS56_13645.
4. [Glycine cleavage system H]-N6-octanoyl-L-lysine <=> Dihydrolipoylprotein. [Glycine cleavage system H]-N6-octanoyl-L-lysine + [Fe-S] cluster scaffold protein carrying a [4Fe-4S]2+ cluster + 2 S-Adenosyl-L-methionine + 2 Reduced [2Fe-2S] ferredoxin + 8 H+ <=> Dihydrolipoylprotein + [Fe-S] cluster scaffold protein + 2 Hydrogen sulfide + 4 Fe2+ + 2 L-Methionine + 2 5'-Deoxyadenosine + 2 Oxidized [2Fe-2S] ferredoxin (R12424, EC 2.8.1.8). Catalysed by lipoyl synthase: APS56_14725.

UDP-GalNAcA biosynthesis, UDP-GlcNAc => UDP-GalNAcA (module M01036, complete in this genome):
1. UDP-N-acetyl-alpha-D-glucosamine <=> UDP-N-acetyl-2-amino-2-deoxy-D-glucuronate. UDP-N-acetyl-alpha-D-glucosamine + 2 NAD+ + H2O <=> UDP-N-acetyl-2-amino-2-deoxy-D-glucuronate + 2 NADH + 2 H+ (R00421, EC 1.1.1.136). Catalysed by UDP-N-acetyl-D-glucosamine/UDP-N-acetyl-D-galactosamine dehydrogenase: APS56_02130.
2. UDP-N-acetyl-2-amino-2-deoxy-D-glucuronate <=> UDP-N-acetyl-D-galactosaminuronic acid (R08706, EC 5.1.3.45). Catalysed by UDP-N-acetylglucosamine/UDP-N-acetyl-alpha-D-glucosaminouronate 4-epimerase: APS56_02120.
3. From the substrate of step 1: UDP-N-acetyl-alpha-D-glucosamine <=> UDP-N-acetyl-D-galactosamine (R00418, EC 5.1.3.7). Catalysed by UDP-N-acetylglucosamine/UDP-N-acetyl-alpha-D-glucosaminouronate 4-epimerase: APS56_02120.
4. UDP-N-acetyl-D-galactosamine <=> UDP-N-acetyl-D-galactosaminuronic acid. UDP-N-acetyl-D-galactosamine + 2 NAD+ + H2O <=> UDP-N-acetyl-D-galactosaminuronic acid + 2 NADH + 2 H+ (R06894, EC 1.1.1.-). Catalysed by UDP-N-acetyl-D-glucosamine/UDP-N-acetyl-D-galactosamine dehydrogenase: APS56_02130.

Zeaxanthin biosynthesis, lycopene => beta-carotene => zeaxanthin (module M01045, complete in this genome):
1. Lycopene <=> gamma-Carotene (R05341, EC 5.5.1.19). Catalysed by lycopene beta-cyclase: APS56_04145.
2. gamma-Carotene <=> beta-Carotene (R03824, EC 5.5.1.19). Catalysed by lycopene beta-cyclase: APS56_04145.
3. beta-Carotene => beta-Cryptoxanthin. beta-Carotene + 2 Reduced ferredoxin + H+ + Oxygen <=> beta-Cryptoxanthin + 2 Oxidized ferredoxin + H2O (R07558, EC 1.14.15.24). Catalysed by beta-carotene 3-hydroxylase: APS56_04140.
4. beta-Cryptoxanthin => Zeaxanthin. beta-Cryptoxanthin + 2 Reduced ferredoxin + H+ + Oxygen <=> Zeaxanthin + 2 Oxidized ferredoxin + H2O (R07559, EC 1.14.15.24). Catalysed by beta-carotene 3-hydroxylase: APS56_04140.

C10-C20 isoprenoid biosynthesis, bacteria (module M00364, complete in this genome):
1. Dimethylallyl diphosphate + Isopentenyl diphosphate <=> Geranyl diphosphate. Dimethylallyl diphosphate + Isopentenyl diphosphate <=> Diphosphate + Geranyl diphosphate (R01658, EC 2.5.1.1). Catalysed by geranylgeranyl diphosphate synthase, type II: APS56_09205.
2. Geranyl diphosphate + Isopentenyl diphosphate <=> trans,trans-Farnesyl diphosphate. Geranyl diphosphate + Isopentenyl diphosphate <=> Diphosphate + trans,trans-Farnesyl diphosphate (R02003, EC 2.5.1.10). Catalysed by geranylgeranyl diphosphate synthase, type II: APS56_09205.
3. trans,trans-Farnesyl diphosphate + Isopentenyl diphosphate <=> Geranylgeranyl diphosphate. trans,trans-Farnesyl diphosphate + Isopentenyl diphosphate <=> Diphosphate + Geranylgeranyl diphosphate (R02061, EC 2.5.1.29). Catalysed by geranylgeranyl diphosphate synthase, type II: APS56_09205.

Proline biosynthesis, glutamate => proline (module M00015, complete in this genome):
1. L-Glutamate <=> L-Glutamyl 5-phosphate. ATP + L-Glutamate <=> ADP + L-Glutamyl 5-phosphate (R00239, EC 2.7.2.11). Catalysed by glutamate 5-kinase: APS56_05115, APS56_07485.
2. L-Glutamyl 5-phosphate <=> L-Glutamate 5-semialdehyde. L-Glutamate 5-semialdehyde + Orthophosphate + NADP+ <=> L-Glutamyl 5-phosphate + NADPH + H+ (R03313, EC 1.2.1.41). Catalysed by glutamate-5-semialdehyde dehydrogenase: APS56_07490.
3. L-Glutamate 5-semialdehyde <=> (S)-1-Pyrroline-5-carboxylate. L-Glutamate 5-semialdehyde <=> (S)-1-Pyrroline-5-carboxylate + H2O (R03314). Non-enzymatic.
4. (S)-1-Pyrroline-5-carboxylate <=> L-Proline. L-Proline + NADP+ <=> (S)-1-Pyrroline-5-carboxylate + NADPH + H+ (R01251, EC 1.5.1.2). Catalysed by pyrroline-5-carboxylate reductase: APS56_05120.

Phosphatidylethanolamine (PE) biosynthesis, PA => PS => PE (module M00093, complete in this genome):
1. Phosphatidate <=> CDP-diacylglycerol. CTP + Phosphatidate <=> Diphosphate + CDP-diacylglycerol (R01799, EC 2.7.7.41). Catalysed by phosphatidate cytidylyltransferase: APS56_14110.
2. CDP-diacylglycerol <=> Phosphatidylserine. CDP-diacylglycerol + L-Serine <=> CMP + Phosphatidylserine (R01800, EC 2.7.8.8). Catalysed by CDP-diacylglycerol---serine O-phosphatidyltransferase: APS56_05210.
3. Phosphatidylserine <=> Phosphatidylethanolamine. Phosphatidylserine <=> Phosphatidylethanolamine + CO2 (R02055, EC 4.1.1.65). Catalysed by phosphatidylserine decarboxylase: APS56_14105.

Glycogen biosynthesis, glucose-1P => glycogen/starch (module M00854, complete in this genome):
1. D-Glucose 1-phosphate <=> UDP-glucose. Reaction R00289. No gene is listed for this step.
2. UDP-glucose <=> Amylose. Reaction R00292. No gene is listed for this step.
3. From the substrate of step 1: D-Glucose 1-phosphate <=> ADP-glucose. ATP + D-Glucose 1-phosphate <=> Diphosphate + ADP-glucose (R00948, EC 2.7.7.27). Catalysed by glucose-1-phosphate adenylyltransferase: glgC (APS56_11095).
4. ADP-glucose <=> Amylose. ADP-glucose + Amylose <=> ADP + Amylose (R02421, EC 2.4.1.21). Catalysed by starch synthase: APS56_11100, APS56_12050.
5. Amylose <=> Starch (R02110, EC 2.4.1.18). Catalysed by 1,4-alpha-glucan branching enzyme: APS56_11090.

GDP-Man biosynthesis, Fru-6P => GDP-Man (module M01000, complete in this genome):
1. D-Fructose 6-phosphate <=> D-Mannose 6-phosphate. D-Mannose 6-phosphate <=> D-Fructose 6-phosphate (R00772, EC 5.3.1.8). Catalysed by mannose-6-phosphate isomerase: APS56_00560.
2. D-Mannose 6-phosphate <=> D-Mannose 1-phosphate (R01818, EC 5.4.2.8). Catalysed by phosphomannomutase: APS56_01585.
3. D-Mannose 1-phosphate <=> GDP-mannose. GTP + D-Mannose 1-phosphate <=> Diphosphate + GDP-mannose (R00885, EC 2.7.7.13). Catalysed by mannose-1-phosphate guanylyltransferase: APS56_06700.

Phosphate acetyltransferase-acetate kinase pathway, acetyl-CoA => acetate (module M00579, complete in this genome):
1. Acetyl-CoA <=> Acetyl phosphate. Acetyl-CoA + Orthophosphate <=> CoA + Acetyl phosphate (R00230, EC 2.3.1.8). Catalysed by phosphate acetyltransferase: APS56_07335.
2. Acetyl phosphate <=> Acetate. ATP + Acetate <=> ADP + Acetyl phosphate (R00315, EC 2.7.2.1). Catalysed by acetate kinase: APS56_07340.

Proline degradation, proline => glutamate (module M00970, complete in this genome):
1. L-Proline <=> (S)-1-Pyrroline-5-carboxylate. L-Proline + Quinone <=> (S)-1-Pyrroline-5-carboxylate + Hydroquinone (R01253, EC 1.5.5.2). Catalysed by RHH-type transcriptional regulator, proline utilization regulon repressor / proline dehydrogenase / delta 1-pyrroline-5-carboxylate dehydrogenase: APS56_02310.
2. (S)-1-Pyrroline-5-carboxylate <=> L-Glutamate 5-semialdehyde. L-Glutamate 5-semialdehyde <=> (S)-1-Pyrroline-5-carboxylate + H2O (R03314). Non-enzymatic.
3. L-Glutamate 5-semialdehyde <=> L-Glutamate. L-Glutamate 5-semialdehyde + NADP+ + H2O <=> L-Glutamate + NADPH + H+ (R13148, EC 1.2.1.88). Catalysed by RHH-type transcriptional regulator, proline utilization regulon repressor / proline dehydrogenase / delta 1-pyrroline-5-carboxylate dehydrogenase: APS56_02310.

UDP-ManNAcA biosynthesis, UDP-GlcNAc => UDP-ManNAcA (module M01014, complete in this genome):
1. UDP-N-acetyl-alpha-D-glucosamine <=> UDP-N-acetyl-D-mannosamine (R00420, EC 5.1.3.14). Catalysed by UDP-N-acetylglucosamine 2-epimerase (non-hydrolysing): APS56_10810.
2. UDP-N-acetyl-D-mannosamine <=> UDP-N-acetyl-D-mannosaminouronate. UDP-N-acetyl-D-mannosamine + 2 NAD+ + H2O <=> UDP-N-acetyl-D-mannosaminouronate + 2 NADH + 2 H+ (R03317, EC 1.1.1.336). Catalysed by UDP-N-acetyl-D-mannosaminuronic acid dehydrogenase: APS56_10805.

Tetrahydrofolate biosynthesis, GTP => THF (module M00126, partly present):
1. GTP <=> Formamidopyrimidine nucleoside triphosphate. GTP + H2O <=> Formamidopyrimidine nucleoside triphosphate (R00428, EC 3.5.4.16). Catalysed by GTP cyclohydrolase IA: APS56_03830, APS56_15485.
2. Formamidopyrimidine nucleoside triphosphate <=> 2,5-Diaminopyrimidine nucleoside triphosphate. Formamidopyrimidine nucleoside triphosphate + H2O <=> 2,5-Diaminopyrimidine nucleoside triphosphate + Formate (R05046, EC 3.5.4.16). Catalysed by GTP cyclohydrolase IA: APS56_03830, APS56_15485.
3. 2,5-Diaminopyrimidine nucleoside triphosphate <=> 2,5-Diamino-6-(5'-triphosphoryl-3',4'-trihydroxy-2'-oxopentyl)-amino-4-oxopyrimidine (R05048, EC 3.5.4.16). Catalysed by GTP cyclohydrolase IA: APS56_03830, APS56_15485.
4. 2,5-Diamino-6-(5'-triphosphoryl-3',4'-trihydroxy-2'-oxopentyl)-amino-4-oxopyrimidine <=> 7,8-Dihydroneopterin 3'-triphosphate. 7,8-Dihydroneopterin 3'-triphosphate + H2O <=> 2,5-Diamino-6-(5'-triphosphoryl-3',4'-trihydroxy-2'-oxopentyl)-amino-4-oxopyrimidine (R04639, EC 3.5.4.16). Catalysed by GTP cyclohydrolase IA: APS56_03830, APS56_15485.
5. 7,8-Dihydroneopterin 3'-triphosphate <=> Dihydroneopterin phosphate. Reaction R04638. No gene is listed for this step.
6. Dihydroneopterin phosphate <=> 7,8-Dihydroneopterin. Reaction R04621. No gene is listed for this step.
Alternative to steps 5-6: 7,8-Dihydroneopterin 3'-triphosphate <=> 7,8-Dihydroneopterin. 7,8-Dihydroneopterin 3'-triphosphate + 3 H2O <=> 7,8-Dihydroneopterin + 3 Orthophosphate (R04620, EC 3.1.3.1). Catalysed by alkaline phosphatase: APS56_00580, APS56_12870, APS56_15025; alkaline phosphatase D: APS56_09860.
7. 7,8-Dihydroneopterin <=> 6-(Hydroxymethyl)-7,8-dihydropterin. 7,8-Dihydroneopterin <=> Glycolaldehyde + 6-(Hydroxymethyl)-7,8-dihydropterin (R03504, EC 4.1.2.25). Catalysed by 7,8-dihydroneopterin aldolase/epimerase/oxygenase: APS56_11015.
8. 6-(Hydroxymethyl)-7,8-dihydropterin <=> 6-Hydroxymethyl-7,8-dihydropterin diphosphate. Reaction R03503. No gene is listed for this step.
9. From the product of step 7: 6-(Hydroxymethyl)-7,8-dihydropterin <=> Dihydropteroate. 6-(Hydroxymethyl)-7,8-dihydropterin + 4-Aminobenzoate <=> Dihydropteroate + H2O (R03066, EC 2.5.1.15). Catalysed by dihydropteroate synthase: APS56_04970.
10. From the product of step 8: 6-Hydroxymethyl-7,8-dihydropterin diphosphate <=> Dihydropteroate. 6-Hydroxymethyl-7,8-dihydropterin diphosphate + 4-Aminobenzoate <=> Diphosphate + Dihydropteroate (R03067, EC 2.5.1.15). Catalysed by dihydropteroate synthase: APS56_04970.
